Cardiolipin Biosynthesis CL(14:1(9Z)/14:1(11Z)/16:0/18:0) (PW010410)

Organism: Saccharomyces cerevisiae S288C
Source: YMDB

Proteins
Probable 1-acyl-sn-glycerol-3-phosphate acyltransferase (SLC1, YDL052C, P33333); Glycerol-3-phosphate O-acyltransferase 1 (GPT1, YBL011W, P32784); Glycerol-3-phosphate O-acyltransferase 2 (GPT2, YKR067W, P36148); Lysophospholipid acyltransferase (ALE1, YOR175C, Q08548); CDP-diacylglycerol--glycerol-3-phosphate 3-phosphatidyltransferase (PGS1, YCL004W, P25578); Phosphatidate cytidylyltransferase (CDS1, YBR029C, P38221); Cardiolipin synthase (CRD1, YDL142C, Q07560); Lipase 5 (TGL5, YOR081C, Q12043); Lipase 4 (TGL4, YKR089C, P36165); Phosphatidylglycerophosphatase GEP4, mitochondrial (GEP4, YHR100C, P38812); Taz1p (N1NWI7); Cld1p (N1P9W4); Mitochondrial distribution and morphology protein 35 (MDM35, YKL053C-A, O60200); Mitochondrial distribution and morphology protein 10 (MDM10, YAL010C, P18409); Maintenance of mitochondrial morphology protein 1 (MMM1, YLL006W, P41800); Mitochondrial distribution and morphology protein 34 (MDM34, YGL219C, P53083); Phosphatidate cytidylyltransferase, mitochondrial (TAM41, YGR046W, P53230); Protein UPS1, mitochondrial (UPS1, YLR193C, Q05776); Lysophosphatidic acid:oleoyl-CoA acyltransferase 1 (LOA1, YPR139C, Q06508); Mitochondrial distribution and morphology protein 12 (MDM12, YOL009C, Q92328)

Metabolites
Coenzyme A; Glycerol 3-phosphate; Pyrophosphate; LPA(16:0/0:0); Cytidine triphosphate; Palmityl-CoA; Dihydroxyacetone phosphate; Cytidine monophosphate; NADPH; NADP; hexadec-2-enoyl-CoA; palmitoyl-CoA; hydron; water; phosphate; PA(16:0/16:1(9Z)); CL(14:1(9Z)/14:1(11Z)/16:0/18:0); 1-MLCL(0:0/16:0/16:0/16:0); 2-MLCL(16:0/16:0/16:0/0:0); CDP-DG(14:1(9Z)/14:1(11Z)); CDP-DG(16:0/18:0); PA(14:1(9Z)/14:1(11Z)); PGP(16:0/16:0); PG(16:0/16:0); Glycerone phosphate

Reactions of these enzymes among the pathway's metabolites
1. PA(14:1(9Z)/14:1(11Z)) + Hydrogen Ion + Cytidine triphosphate => Pyrophosphate + CDP-DG(14:1(9Z)/14:1(11Z)); enzyme: Phosphatidate cytidylyltransferase (CDS1), Phosphatidate cytidylyltransferase, mitochondrial (TAM41)
2. CDP-DG(14:1(9Z)/14:1(11Z)) + Glycerol 3-phosphate => PGP(16:0/16:0) + Hydrogen Ion + Cytidine monophosphate; enzyme: CDP-diacylglycerol--glycerol-3-phosphate 3-phosphatidyltransferase (PGS1)
3. PGP(16:0/16:0) + water => phosphate + PG(16:0/16:0); enzyme: Phosphatidylglycerophosphatase GEP4, mitochondrial (GEP4)
4. PG(16:0/16:0) + CDP-DG(16:0/18:0) => Cytidine monophosphate + Hydrogen Ion + CL(14:1(9Z)/14:1(11Z)/16:0/18:0); enzyme: Cardiolipin synthase (CRD1)
5. CL(14:1(9Z)/14:1(11Z)/16:0/18:0) => 1-MLCL(0:0/16:0/16:0/16:0); enzyme: Cld1p (N1P9W4)
6. 2-MLCL(16:0/16:0/16:0/0:0) => CL(14:1(9Z)/14:1(11Z)/16:0/18:0); enzyme: Taz1p (N1NWI7)